Sulfur cycle - Flagellimonas lutaonensis
KEGG pathway mlt01320
Organism: Flagellimonas lutaonensis (Prokaryotes > Bacteria > Bacteroidota > Flagellimonas)
Projected from a reference pathway through KEGG orthologs, so not all of it need apply to this organism.
Class: Pathway map

[Assimilatory sulfate reduction, sulfate => H2S (module M00176, partly present)]
(1) Sulfate => Adenylyl sulfate. ATP + Sulfate <=> Diphosphate + Adenylyl sulfate (R00529, EC 2.7.7.4). Catalysed by sulfate adenylyltransferase subunit 1: VC82_2055; sulfate adenylyltransferase subunit 2: VC82_2054.
(2) Adenylyl sulfate => 3'-Phosphoadenylyl sulfate. Reaction R00509. No gene is listed for this step.
(3) 3'-Phosphoadenylyl sulfate => Sulfite. Thioredoxin + 3'-Phosphoadenylyl sulfate <=> Thioredoxin disulfide + Sulfite + Adenosine 3',5'-bisphosphate (R02021, EC 1.8.4.8). Catalysed by phosphoadenosine phosphosulfate reductase: VC82_2053.
(4) Sulfite => Hydrogen sulfide. Hydrogen sulfide + 6 Oxidized ferredoxin + 3 H2O <=> Sulfite + 6 Reduced ferredoxin + 6 H+ (R00859, EC 1.8.7.1). Catalysed by sulfite reductase (ferredoxin): VC82_2056.

[Other genes on the map]
- VC82_2315: DoxX family protein [K16937; EC 1.8.5.2]
